Path2Models BMID000000141256: Streptomycin biosynthesis
Organism: Burkholderia sp. CCGE1001
9 reactions and 22 genes.
The model assigns no subsystems; reactions are grouped by the KEGG pathway of their KEGG reaction, so a group may be only a fragment of its pathway. Arrows are two-way because the pipeline did not curate directions.

- H(+) + beta-D-glucose 6-phosphate(2-) + ADP <=> ATP + D-glucopyranose in the intracellular. ATP:D-glucose 6-phosphotransferase (EC 2.7.1.1, 2.7.1.2), encoded by BC1001_0783. KEGG R00299.
- H(+) + dTDP-4-dehydro-6-deoxy-L-mannose(2-) + NADPH <=> NADP(+) + dTDP-6-deoxy-beta-L-mannose in the intracellular. dTDP-6-deoxy-L-talose:NADP+ 4-oxidoreductase (EC 1.1.1.133, 1.1.1.134), encoded by BC1001_0656 or BC1001_1127 or MetaCyc_GI28_1141_MONOMER or MetaCyc_GI28_1370_MONOMER or MetaCyc_GI28_661_MONOMER. KEGG R02776, R02777.
- dTDP-4-dehydro-6-deoxy-L-mannose(2-) <=> dTDP-4-dehydro-6-deoxy-alpha-D-glucose in the intracellular. dTDP-4-dehydro-6-deoxy-D-glucose 3,5-epimerase (EC 5.1.3.13), encoded by BC1001_0655 or BC1001_1236 or MetaCyc_GI28_660_MONOMER or MetaCyc_GI28_1251_MONOMER. KEGG R06514.
- H2O + dTDP-4-dehydro-6-deoxy-alpha-D-glucose <=> dTDP-alpha-D-glucose in the intracellular. dTDPglucose 4,6-hydro-lyase (EC 4.2.1.46), encoded by BC1001_0653 or BC1001_5355 or MetaCyc_GI28_658_MONOMER. KEGG R06513.
- H(+) + diphosphate(3-) + dTDP-alpha-D-glucose <=> H(+) + dTTP(3-) + alpha-D-glucose 1-phosphate(2-) in the intracellular. dTTP:alpha-D-glucose-1-phosphate thymidylyltransferase (EC 2.7.7.24, 2.7.7.33), encoded by BC1001_0654 or MetaCyc_GI28_659_MONOMER. KEGG R02328.
- beta-D-glucose 6-phosphate(2-) <=> alpha-D-glucose 1-phosphate(2-) in the intracellular. alpha-D-Glucose 1-phosphate 1,6-phosphomutase (EC 5.4.2.2, 5.4.2.5), encoded by BC1001_0692. KEGG R08639.
- H(+) + NADH(2-) + 2,4,6/3,5-pentahydroxycyclohexanone <=> myo-inositol + NAD(+) in the intracellular. myo-Inositol:NAD+ 2-oxidoreductase (EC 1.1.1.18), encoded by BC1001_2449 or BC1001_2450. KEGG R01183.
- H2O + 1D-myo-inositol 3-phosphate(2-) <=> myo-inositol + phosphate in the intracellular. 1D-myo-Inositol 3-phosphate phosphohydrolase (EC 3.1.3.25), encoded by BC1001_2231 or MetaCyc_GI28_4028_MONOMER or MetaCyc_GI28_2260_MONOMER or MetaCyc_GI28_2742_MONOMER. KEGG R01187.
- beta-D-glucose 6-phosphate(2-) <=> 1D-myo-inositol 3-phosphate(2-) in the intracellular. 1D-myo-inositol-3-phosphate lyase (isomerizing) (EC 5.5.1.4), no gene assigned. KEGG R07324.